One subsystem of SRR9275163.asm1 (Gibbons-Lab/2021_microbiome_course_data), a genome-scale metabolic model of an organism or community that the file does not name: 82 reactions and 45 genes.
The model file names no subsystems; reactions are grouped by the subsystem or pathway that their identifiers have in BiGG, VMH, KEGG or MetaCyc, so a group may be only a fragment of its pathway.

1. Adenine deaminase, EC 3.5.4.2
   Adenine + H2O + H+ → Hypoxanthine + Ammonium  (cytosol)
   Genes: k141_32_47

2. Hypoxanthine phosphoribosyltransferase (Hypoxanthine), EC 2.4.2.8
   Hypoxanthine + 5-Phospho-alpha-D-ribose 1-diphosphate → IMP + Diphosphate  (cytosol)
   Genes: k141_20_34

3. Purine-nucleoside phosphorylase (Deoxyinosine), EC 2.4.2.1, 2.4.2.4
   Deoxyinosine + Phosphate ⇌ 2-Deoxy-D-ribose 1-phosphate + Hypoxanthine  (cytosol)

4. Thymidine phosphorylase, EC 2.4.2.2, 2.4.2.4
   Phosphate + Thymidine ⇌ 2-Deoxy-D-ribose 1-phosphate + Thymine  (cytosol)

5. Adenylate kinase, EC 2.7.4.3
   AMP + ATP ⇌ 2 ADP  (cytosol)
   Genes: k141_23_68

6. Adentylate kinase (GTP), EC 2.7.4.10, 2.7.4.4
   AMP + GTP ⇌ ADP + GDP  (cytosol)
   Genes: k141_23_68

7. Adenylate cyclase, EC 4.6.1.1
   ATP → CAMP + Diphosphate  (cytosol)
   Genes: k141_8_38

8. 3',5'-cyclic-nucleotide phosphodiesterase, EC 3.1.4.17, 3.1.4.53
   CAMP + H2O → AMP + H+  (cytosol)

9. Adenosine kinase, EC 2.7.1.20, 2.7.1.74
   Adenosine + ATP → ADP + AMP + H+  (cytosol)
   Genes: k141_23_68

10. ADPribose diphosphatase, EC 3.6.1.13
   ADPribose + H2O → AMP + 2 H+ + Alpha-D-Ribose 5-phosphate  (cytosol)
   Genes: k141_14_28 or k141_25_71

11. Adenine phosphoribosyltransferase, EC 2.4.2.7, 2.4.2.8
   Adenine + 5-Phospho-alpha-D-ribose 1-diphosphate → AMP + Diphosphate  (cytosol)
   Genes: k141_20_34 or k141_31_64

12. Ap4A synthetase, EC 2.7.7
   2 ATP + H+ → P1,P4-Bis(5'-adenosyl) tetraphosphate + Diphosphate  (cytosol)
   Genes: k141_20_5

13. Ap4A hydrolase, EC 3.6.1.41
   P1,P4-Bis(5'-adenosyl) tetraphosphate + H2O → 2 ADP + 2 H+  (cytosol)

14. ATP amine hydrolysis (spontaneous), EC 3.5.4.17, 3.5.4.18
   ATP + H2O + H+ → ITP + Ammonium  (cytosol)
   Genes: none (spontaneous)

15. Adentylate kinase (ITP)
   AMP + ITP ⇌ ADP + IDP  (cytosol)
   Genes: k141_23_68

16. Nucleoside triphosphate pyrophosphorylase (itp), EC 3.6.1.-, 3.6.1.8, 3.6.1.9
   H2O + ITP → H+ + IMP + Diphosphate  (cytosol)
   Genes: k141_47_27 or k141_8_201

17. Cytosine deaminase, EC 3.5.4.1
   Cytosine + H2O + H+ → Ammonium + Uracil  (cytosol)
   Genes: k141_43_18 or k141_57_120

18. Dihydrouracil dehydrogenase (NAD), EC 1.3.1.1
   5,6-dihydrouracil + NAD+ ⇌ H+ + NADH + Uracil  (cytosol)
   Genes: k141_51_115

19. Pyrimidine-nucleoside phosphorylase (uracil), EC 2.4.2.2, 2.4.2.3
   Phosphate + Uridine ⇌ Alpha-D-Ribose 1-phosphate + Uracil  (cytosol)

20. Uracil phosphoribosyltransferase, EC 2.4.2.9
   5-Phospho-alpha-D-ribose 1-diphosphate + Uracil → Diphosphate + UMP  (cytosol)
   Genes: k141_48_27

21. UMP kinase, EC 2.7.4.14, 2.7.4.22, 2.7.4.4
   ATP + UMP ⇌ ADP + UDP  (cytosol)
   Genes: k141_31_72 or k141_44_41 or (k141_31_72 and k141_44_41)

22. Cytidylate kinase (CMP), EC 2.7.4.14, 2.7.4.25
   ATP + CMP ⇌ ADP + CDP  (cytosol)
   Genes: k141_31_72

23. Nucleoside-diphosphate kinase (ATP:CDP), EC 2.7.4.6
   ATP + CDP ⇌ ADP + CTP  (cytosol)
   Genes: k141_23_68

24. Nucleoside-triphosphatase (CTP), EC 3.6.1.15, 3.6.1.5
   CTP + H2O → CDP + H+ + Phosphate  (cytosol)
   Genes: k141_47_28

25. Pyruvate kinase(4), EC 2.7.1.40
   CDP + H+ + Phosphoenolpyruvate → CTP + Pyruvate  (cytosol)
   Genes: k141_25_72

26. Nucleoside triphosphate pyrophosphorylase (ctp), EC 3.6.1.65, 3.6.1.8, 3.6.1.9
   CTP + H2O → CMP + H+ + Diphosphate  (cytosol)
   Genes: k141_1_8 or k141_32_52

27. Ribonucleoside triphosphate reductase  CTP, EC 1.17.4.2
   CTP + Reduced thioredoxin → DCTP + H2O + Oxidized thioredoxin  (cytosol)
   Genes: k141_13_23 or k141_57_196 or (k141_57_195 and k141_57_196)

28. DCTP deaminase, EC 3.5.4.13
   DCTP + H2O + H+ → DUTP + Ammonium  (cytosol)
   Genes: k141_43_14

29. DUTP diphosphatase, EC 3.6.1.-, 3.6.1.23, 3.6.1.9
   DUTP + H2O → DUMP + H+ + Diphosphate  (cytosol)
   Genes: k141_32_140 or k141_47_27 or k141_8_201

30. Thymidylate synthase, EC 2.1.1.45
   DUMP + 5,10-Methylenetetrahydrofolate → 7,8-Dihydrofolate + DTMP  (cytosol)
   Genes: k141_20_17

31. DTMP kinase, EC 2.7.4.12, 2.7.4.13, 2.7.4.9
   ATP + DTMP ⇌ ADP + DTDP  (cytosol)
   Genes: k141_51_52

32. Nucleoside-diphosphate kinase (ATP:dTDP), EC 2.7.4.6
   ATP + DTDP ⇌ ADP + DTTP  (cytosol)
   Genes: k141_23_68

33. Uridylate kinase (dUMP), EC 2.7.4.13, 2.7.4.4, 2.7.4.9
   ATP + DUMP ⇌ ADP + DUDP  (cytosol)
   Genes: k141_31_72 or k141_44_41 or k141_51_52

34. Nucleoside-diphosphate kinase (ATP:dUDP), EC 2.7.4.6
   ATP + DUDP ⇌ ADP + DUTP  (cytosol)
   Genes: k141_23_68

35. Nucleoside-diphosphate kinase (ATP:dCDP), EC 2.7.4.6
   ATP + DCDP ⇌ ADP + DCTP  (cytosol)
   Genes: k141_23_68

36. Nucleoside triphosphate pyrophosphorylase (dctp), EC 3.6.1.12, 3.6.1.65, 3.6.1.9
   DCTP + H2O → DCMP + H+ + Diphosphate  (cytosol)
   Genes: k141_1_8 or k141_32_52

37. Cytidylate kinase (dCMP), EC 2.7.4.13, 2.7.4.14, 2.7.4.25
   ATP + DCMP ⇌ ADP + DCDP  (cytosol)
   Genes: k141_31_72

38. Ribonucleoside-triphosphate reductase (CTP) (flavodoxin)
   CTP + Flavodoxin (reduced) - obsolete → DCTP + Flavodoxin (oxidized) - obsolete + H2O  (cytosol)
   Genes: k141_57_196 or (k141_57_195 and k141_57_196)

39. Ribonucleoside-diphosphate reductase (CDP), EC 1.17.4.1
   CDP + Reduced thioredoxin → DCDP + H2O + Oxidized thioredoxin  (cytosol)
   Genes: k141_13_23 or k141_38_5 or (k141_13_23 and k141_38_5) or (k141_38_3 and k141_38_5) or (k141_38_3 and k141_38_5 and k141_38_6)

40. Ribonucleoside-diphosphate reductase (CDP) (glutaredoxin)
   CDP + Glutaredoxin (reduced) → DCDP + Glutaredoxin (oxidized) + H2O  (cytosol)
   Genes: k141_38_3 and k141_38_5

41. Deoxyadenylate kinase, EC 2.7.4.11, 2.7.4.13, 2.7.4.3
   ATP + DAMP ⇌ ADP + DADP  (cytosol)
   Genes: k141_23_68

42. Nucleoside-diphosphate kinase (ATP:dADP), EC 2.7.4.6
   ATP + DADP ⇌ ADP + DATP  (cytosol)
   Genes: k141_23_68

43. DATP amine hydrolysis (spontaneous)
   DATP + H2O + H+ → DITP(4-) + Ammonium  (cytosol)
   Genes: none (spontaneous)

44. Nucleoside triphosphate pyrophosphorylase (ditp), EC 3.6.1.-, 3.6.1.66
   DITP(4-) + H2O → DIMP C10H12N4O7P + H+ + Diphosphate  (cytosol)
   Genes: k141_47_27 or k141_8_201

45. 5'-nucleotidase (dIMP)
   DIMP C10H12N4O7P + H2O → Deoxyinosine + Phosphate  (cytosol)

46. Diguanylate cyclase
   2 GTP → Cyclic diguanosine monophosphate + 2 Diphosphate  (cytosol)
   Genes: k141_47_62 or k141_47_63 or k141_57_100 or k141_57_94

47. GTP diphosphohydrolase, EC 3.6.1.5
   GTP + 2 H2O → GMP + 2 H+ + 2 Phosphate  (cytosol)
   Genes: k141_32_141

48. Guanylate kinase (GMP:ATP), EC 2.7.4.8
   ATP + GMP ⇌ ADP + GDP  (cytosol)
   Genes: k141_57_60

49. GTP amine hydrolysis (spontaneous)
   GTP + H2O + H+ → Ammonium + XTP  (cytosol)
   Genes: none (spontaneous)

50. Nucleoside triphosphate pyrophosphorylase (xtp), EC 3.6.1.-, 3.6.1.66
   H2O + XTP → H+ + Diphosphate + Xanthosine 5'-phosphate  (cytosol)
   Genes: k141_47_27 or k141_8_201

51. Guanine deaminase, EC 3.5.4.3
   Guanine + H2O + H+ → Ammonium + Xanthine  (cytosol)
   Genes: k141_43_18

52. Xanthine phosphoribosyltransferase, EC 2.4.2.22, 2.4.2.8
   5-Phospho-alpha-D-ribose 1-diphosphate + Xanthine → Diphosphate + Xanthosine 5'-phosphate  (cytosol)
   Genes: k141_20_34 or k141_8_52

53. Guanine phosphoribosyltransferase, EC 2.4.2.22, 2.4.2.7, 2.4.2.8
   Guanine + 5-Phospho-alpha-D-ribose 1-diphosphate → GMP + Diphosphate  (cytosol)
   Genes: k141_20_34 or k141_31_64

54. Inosine hydrolase, EC 3.2.2.1, 3.2.2.2, 3.2.2.8
   H2O + Inosine → Hypoxanthine + D-Ribose  (cytosol)
   Genes: k141_47_54 or k141_57_30

55. Linear diguanylate phosphodiesterase
   5-Phosphoguanylyl(3->5)guanosine + H2O → 2 GMP + H+  (cytosol)

56. Nucleoside-diphosphate kinase (ATP:GDP), EC 2.7.4.6
   ATP + GDP ⇌ ADP + GTP  (cytosol)
   Genes: k141_23_68

57. Nucleoside-diphosphate kinase (ATP:UDP), EC 2.7.4.6
   ATP + UDP ⇌ ADP + UTP  (cytosol)
   Genes: k141_23_68

58. Nucleoside triphosphate pyrophosphorylase (utp), EC 3.6.1.8, 3.6.1.9
   H2O + UTP → H+ + Diphosphate + UMP  (cytosol)
   Genes: k141_47_27 or k141_8_201

59. Ribonucleoside triphosphate reductase  UTP, EC 1.17.4.2
   Reduced thioredoxin + UTP → DUTP + H2O + Oxidized thioredoxin  (cytosol)
   Genes: k141_13_23 or k141_57_196 or (k141_57_195 and k141_57_196)

60. Ribonucleoside-triphosphate reductase (UTP) (flavodoxin)
   Flavodoxin (reduced) - obsolete + UTP → DUTP + Flavodoxin (oxidized) - obsolete + H2O  (cytosol)
   Genes: k141_57_196 or (k141_57_195 and k141_57_196)

61. Nicotinate-nucleotide adenylyltransferase, EC 2.7.7.1, 2.7.7.18
   ATP + H+ + Nicotinate D-ribonucleotide ⇌ Deamino-NAD+ + Diphosphate  (cytosol)
   Genes: k141_25_113

62. Nucleoside-triphosphatase (GTP), EC 3.6.1.15, 3.6.1.5, 3.6.5.1, 3.6.5.2, 3.6.5.3, 3.6.5.4, 3.6.5.5, 3.6.5.6
   GTP + H2O → GDP + H+ + Phosphate  (cytosol)
   Genes: k141_23_84 or k141_32_16 or k141_58_76 or (k141_58_76 and k141_58_77)

63. Nucleoside triphosphate pyrophosphorylase (gtp), EC 3.6.1.-, 3.6.1.8, 3.6.1.9
   GTP + H2O → GMP + H+ + Diphosphate  (cytosol)
   Genes: k141_1_8 or k141_38_5 or k141_47_27 or k141_8_201

64. Nucleoside triphosphate tripolyhydrolase
   GTP + H2O → Guanosine + Inorganic triphosphate  (cytosol)
   Genes: k141_58_23

65. Pyruvate kinase(2), EC 2.7.1.40
   H+ + Phosphoenolpyruvate + UDP → Pyruvate + UTP  (cytosol)
   Genes: k141_25_72

66. Pyruvate kinase(3), EC 2.7.1.40
   GDP + H+ + Phosphoenolpyruvate → GTP + Pyruvate  (cytosol)
   Genes: k141_25_72

67. Ribonucleoside-diphosphate reductase (ADP), EC 1.17.4.1
   ADP + Reduced thioredoxin → DADP + H2O + Oxidized thioredoxin  (cytosol)
   Genes: k141_13_23 or k141_38_5 or (k141_13_23 and k141_38_5) or (k141_38_3 and k141_38_5) or (k141_38_3 and k141_38_5 and k141_38_6)

68. Ribonucleoside-diphosphate reductase (ADP) (glutaredoxin)
   ADP + Glutaredoxin (reduced) → DADP + Glutaredoxin (oxidized) + H2O  (cytosol)
   Genes: k141_38_3 and k141_38_5

69. Ribonucleoside-diphosphate reductase (GDP), EC 1.17.4.1
   GDP + Reduced thioredoxin → DGDP + H2O + Oxidized thioredoxin  (cytosol)
   Genes: k141_13_23 or k141_38_5 or (k141_13_23 and k141_38_5) or (k141_38_3 and k141_38_5) or (k141_38_3 and k141_38_5 and k141_38_6)

70. Deoxyguanylate kinase (dGMP:ATP), EC 2.7.4.12, 2.7.4.13, 2.7.4.8
   ATP + DGMP ⇌ ADP + DGDP  (cytosol)
   Genes: k141_57_60

71. Nucleoside-diphosphate kinase (ATP:dGDP), EC 2.7.4.6
   ATP + DGDP ⇌ ADP + DGTP  (cytosol)
   Genes: k141_23_68

72. Nucleoside triphosphate pyrophosphorylase (dgtp), EC 3.6.1.-, 3.6.1.19, 3.6.1.9
   DGTP + H2O → DGMP + H+ + Diphosphate  (cytosol)
   Genes: k141_1_8 or k141_47_27 or k141_8_201

73. Nucleoside triphosphate tripolyhydrolase, EC 3.1.5.1
   DGTP + H2O → Deoxyguanosine + Inorganic triphosphate  (cytosol)
   Genes: k141_58_23

74. Ribonucleoside-diphosphate reductase (GDP) (glutaredoxin)
   GDP + Glutaredoxin (reduced) → DGDP + Glutaredoxin (oxidized) + H2O  (cytosol)
   Genes: k141_38_3 and k141_38_5

75. Ribonucleoside-diphosphate reductase (UDP), EC 1.17.4.1
   Reduced thioredoxin + UDP → DUDP + H2O + Oxidized thioredoxin  (cytosol)
   Genes: k141_13_23 or k141_38_5 or (k141_13_23 and k141_38_5) or (k141_38_3 and k141_38_5) or (k141_38_3 and k141_38_5 and k141_38_6)

76. Ribonucleoside-diphosphate reductase (UDP) (glutaredoxin)
   Glutaredoxin (reduced) + UDP → DUDP + Glutaredoxin (oxidized) + H2O  (cytosol)
   Genes: k141_38_3 and k141_38_5

77. Ribonucleoside triphosphate reductase  ATP, EC 1.17.4.2
   ATP + Reduced thioredoxin → DATP + H2O + Oxidized thioredoxin  (cytosol)
   Genes: k141_13_23 or k141_57_196 or (k141_57_195 and k141_57_196)

78. Ribonucleoside-triphosphate reductase (ATP) (flavodoxin)
   ATP + Flavodoxin (reduced) - obsolete → DATP + Flavodoxin (oxidized) - obsolete + H2O  (cytosol)
   Genes: k141_57_196 or (k141_57_195 and k141_57_196)

79. Ribonucleoside triphosphate reductase  GTP, EC 1.17.4.2
   GTP + Reduced thioredoxin → DGTP + H2O + Oxidized thioredoxin  (cytosol)
   Genes: k141_13_23 or k141_57_196 or (k141_57_195 and k141_57_196)

80. Ribonucleoside-triphosphate reductase (GTP) (flavodoxin)
   Flavodoxin (reduced) - obsolete + GTP → DGTP + Flavodoxin (oxidized) - obsolete + H2O  (cytosol)
   Genes: k141_57_196 or (k141_57_195 and k141_57_196)

81. Thymidine kinase (ATP:thymidine), EC 2.7.1.145, 2.7.1.21
   ATP + Thymidine → ADP + DTMP + H+  (cytosol)
   Genes: k141_51_52

82. Xanthosine hydrolase, EC 3.2.2.1
   H2O + Xanthosine → D-Ribose + Xanthine  (cytosol)
   Genes: k141_57_30

Genes: k141_32_47, k141_23_68, k141_8_38, k141_14_28, k141_25_71, k141_20_34, k141_31_64, k141_20_5, k141_43_18, k141_57_120, k141_31_72, k141_43_14, k141_57_60, k141_47_62, k141_47_63, k141_57_100, k141_57_94, k141_51_52, k141_51_115, k141_32_140, k141_47_27, k141_8_201, k141_32_141, k141_47_54, k141_57_30, k141_25_113, k141_23_84, k141_32_16, k141_58_76, k141_58_77, k141_47_28, k141_1_8, k141_38_5, k141_32_52, k141_58_23, k141_25_72, k141_13_23, k141_38_3, k141_38_6, k141_57_196, k141_57_195, k141_20_17, k141_44_41, k141_48_27, k141_8_52

Subsystem: Nucleotide Salvage Pathway